One subsystem of Sco4, a genome-scale metabolic model of Streptomyces coelicolor A3(2): 13 reactions and 30 genes.

1. fumarase, EC 4.2.1.2
   H2O + Fumarate <=> L-Malate  (cytoplasm)
   Genes: SCO5042 or SCO5044

2. malate dehydrogenase, EC 1.1.1.37
   NAD+ + L-Malate <=> H+ + NADH + Oxaloacetate  (cytoplasm)
   Genes: SCO4827

3. citrate synthase, EC 2.3.3.1
   H2O + Acetyl-CoA + Oxaloacetate => CoA + H+ + Citrate  (cytoplasm)
   Genes: SCO2736 or SCO4388 or SCO5832

4. aconitase (half-reaction A, Citrate hydro-lyase), EC 4.2.1.3
   Citrate <=> H2O + cis-Aconitate  (cytoplasm)
   Genes: SCO5999

5. aconitase (half-reaction B, Isocitrate hydro-lyase), EC 4.2.1.3
   H2O + cis-Aconitate <=> Isocitrate  (cytoplasm)
   Genes: SCO5999

6. isocitrate dehydrogenase (NADP), EC 1.1.1.42
   NADP+ + Isocitrate <=> NADPH + CO2 + 2-Oxoglutarate  (cytoplasm)
   Genes: SCO7000

7. 2-Oxogluterate dehydrogenase, EC 1.2.1.52, 1.2.4.2, 1.8.1.4
   CoA + NAD+ + 2-Oxoglutarate => NADH + CO2 + Succinyl-CoA  (cytoplasm)
   Genes: SCO5281 and (SCO2181 or SCO7123) and (SCO0884 or SCO2180 or SCO4919)

8. succinyl-CoA synthetase (ADP-forming), EC 6.2.1.5
   CoA + ATP + Succinate <=> Succinyl-CoA + ADP + Phosphate  (cytoplasm)
   Genes: (SCO4808 and SCO4809) or (SCO6585 and SCO6586)

9. succinyl CoA:L-malate CoA transferase, EC 2.8.3.22
   Succinyl-CoA + L-Malate <=> Succinate + (S)-malyl-CoA  (cytoplasm)
   Genes: SCO2032

10. 2-Oxogluterate dehydrogenase (NADP via ferredoxin)
   CoA + NADP+ + 2-Oxoglutarate => NADPH + CO2 + Succinyl-CoA  (cytoplasm)
   Genes: ((SCO4594 and SCO4595) or (SCO6269 and SCO6270)) and SCO0681

11. Citrate lyase, EC 4.1.3.6
   Citrate => Oxaloacetate + Acetate  (cytoplasm)
   Genes: SCO2033 or SCO6471

12. carbonate dehydratase;beta-carbonic anhydrase, EC 4.2.1.1
   H+ + Bicarbonate <=> H2O + CO2  (cytoplasm)
   Genes: SCO3562 or SCO6055
   Evidence: PMID 2433278

13. 3-hydroxypropionyl-CoA dehydratase;D-specific acryloyl-CoA hydratase, EC 4.2.1.116
   3-hydroxypropanoyl-CoA <=> H2O + acryloyl-CoA  (cytoplasm)
   Genes: SCO6748 or SCO0364

Genes: SCO5999, SCO5281, SCO2181, SCO7123, SCO0884, SCO2180, SCO4919, SCO4594, SCO4595, SCO6269, SCO6270, SCO0681, SCO2033, SCO6471, SCO2736, SCO4388, SCO5832, SCO5042, SCO5044, SCO7000, SCO4827, SCO4808, SCO4809, SCO6585, SCO6586, SCO3562, SCO6055, SCO2032, SCO6748, SCO0364

Subsystem: Citric Acid Cycle